KBase model GCF_000230695.2: Reactions with no subsystem (part 1 of 2)
Organism: Rhodanobacter denitrificans
223 reactions and 201 genes.

1. FACOAL160(ISO) (rxn05250_c0), EC 6.2.1.3
   ATP + CoA + fa6 => PPi + AMP + fa6coa  (cytosol)
   Genes: R2APBS1_RS00090 and R2APBS1_RS07500

2. isohexadecanoyl-1-acylglycerol-3-phosphate O-acyltransferase (rxn10219_c0), EC 2.3.1.51
   fa6coa + 1-isohexadecanoyl-sn-glycerol 3-phosphate => CoA + H+ + 1,2-diisohexadecanoyl-sn-glycerol 3-phosphate  (cytosol)
   Genes: R2APBS1_RS00180 and R2APBS1_RS18615

3. isohexadecanoyl-phosphatidate cytidylyltransferase (rxn10225_c0), EC 2.7.7.41
   CTP + 1,2-diisohexadecanoyl-sn-glycerol 3-phosphate <=> PPi + H+ + CDP-1,2-diisohexadecanoylglycerol  (cytosol)
   Genes: R2APBS1_RS05070

4. isohexadecanoyl-CDPdiacylglycerol-serine O-phosphatidyltransferase (rxn10231_c0), EC 2.7.8.8
   L-Serine + CDP-1,2-diisohexadecanoylglycerol => CMP + 2 H+ + Diisohexadecanoylphosphatidylserine  (cytosol)
   Genes: R2APBS1_RS17420 and R2APBS1_RS04040

5. isohexadecanoyl-phosphatidylserine decarboxylase (rxn10237_c0), EC 4.1.1.65
   2 H+ + Diisohexadecanoylphosphatidylserine <=> CO2 + Diisohexadecanoylphosphatidylethanolamine  (cytosol)
   Genes: R2APBS1_RS14865 and R2APBS1_RS06565

6. isohexadecanoyl-CDPdiacylglycerol:sn-glycerol-3-phosphate 3-phosphatidyltransferase (rxn10264_c0), EC 2.7.8.5
   Glycerol-3-phosphate + CDP-1,2-diisohexadecanoylglycerol <=> CMP + Diisohexadecanoylphosphatidylglycerophosphate  (cytosol)
   Genes: R2APBS1_RS07950

7. isohexadecanoyl-Phosphatidylglycerophosphate phosphohydrolase (rxn10270_c0), EC 3.1.3.27
   H2O + Diisohexadecanoylphosphatidylglycerophosphate => Phosphate + H+ + Diisohexadecanoylphosphatidylglycerol  (cytosol)
   Genes: R2APBS1_RS03805

8. isohexadecanoyl-cardiolipin synthase (rxn10342_c0)
   2 Diisohexadecanoylphosphatidylglycerol <=> Glycerol + Isohexadecanoylcardiolipin (B. subtilis)  (cytosol)
   Genes: R2APBS1_RS12460 and R2APBS1_RS08760 and R2APBS1_RS10700 and R2APBS1_RS02280

9. stearoyl-cardiolipin synthase (rxn10336_c0)
   2 Phosphatidylglycerol dioctadecanoyl <=> Glycerol + Stearoylcardiolipin (B. subtilis)  (cytosol)
   Genes: R2APBS1_RS12460 and R2APBS1_RS08760 and R2APBS1_RS10700 and R2APBS1_RS02280

10. isoheptadecanoyl-cardiolipin synthase (rxn10337_c0)
   2 Diisoheptadecanoylphosphatidylglycerol <=> Glycerol + Isoheptadecanoylcardiolipin (B. subtilis)  (cytosol)
   Genes: R2APBS1_RS12460 and R2APBS1_RS08760 and R2APBS1_RS10700 and R2APBS1_RS02280

11. anteisoheptadecanoyl-cardiolipin synthase (rxn10338_c0)
   2 Dianteisoheptadecanoylphosphatidylglycerol <=> Glycerol + Anteisoheptadecanoylcardiolipin (B. subtilis)  (cytosol)
   Genes: R2APBS1_RS12460 and R2APBS1_RS08760 and R2APBS1_RS10700 and R2APBS1_RS02280

12. myristoyl-cardiolipin synthase (rxn10335_c0)
   2 Phosphatidylglycerol ditetradecanoyl <=> Glycerol + Myristoylcardiolipin (B. subtilis)  (cytosol)
   Genes: R2APBS1_RS12460 and R2APBS1_RS08760 and R2APBS1_RS10700 and R2APBS1_RS02280

13. isopentadecanoyl-cardiolipin synthase (rxn10340_c0)
   2 Diisopentadecanoylphosphatidylglycerol <=> Glycerol + Isopentadecanoylcardiolipin (B. subtilis)  (cytosol)
   Genes: R2APBS1_RS12460 and R2APBS1_RS08760 and R2APBS1_RS10700 and R2APBS1_RS02280

14. palmitoyl-cardiolipin synthase (rxn10334_c0)
   2 Phosphatidylglycerol dihexadecanoyl <=> Glycerol + Palmitoylcardiolipin (B. subtilis)  (cytosol)
   Genes: R2APBS1_RS12460 and R2APBS1_RS08760 and R2APBS1_RS10700 and R2APBS1_RS02280

15. isotetradecanoyl-cardiolipin synthase (rxn10339_c0)
   2 Diisotetradecanoylphosphatidylglycerol <=> Glycerol + Isotetradecanoylcardiolipin (B. subtilis)  (cytosol)
   Genes: R2APBS1_RS12460 and R2APBS1_RS08760 and R2APBS1_RS10700 and R2APBS1_RS02280

16. anteisopentadecanoyl-cardiolipin synthase (rxn10341_c0)
   2 Dianteisopentadecanoylphosphatidylglycerol <=> Glycerol + Anteisopentadecanoylcardiolipin (B. subtilis)  (cytosol)
   Genes: R2APBS1_RS12460 and R2APBS1_RS08760 and R2APBS1_RS10700 and R2APBS1_RS02280

17. GramNegativeBiomass auto biomass (bio1_biomass)
   35.5403 H2O + 40.1102 ATP + 0.00309647 NAD + 0.00309647 NADP + 0.00309647 CoA + 0.00309647 FAD + 0.00309647 Pyridoxal phosphate + 0.00309647 S-Adenosyl-L-methionine + 0.219088 L-Glutamate + 0.00309647 Heme + 0.00309647 Mn2+ + 0.50987 Glycine + 0.00309647 Zn2+ + 0.427934 L-Alanine + 0.135407 GTP + 0.285438 L-Lysine + 0.200831 L-Aspartate + 0.00309647 GSH + 0.00309647 Sulfate + 0.246697 L-Arginine + 0.0841036 CTP + 0.219088 L-Glutamine + 0.179456 L-Serine + 0.00309647 TPP + 0.00309647 Cu2+ + 0.127801 L-Methionine + 0.0908319 UTP + 0.00309647 Ca2+ + 0.0472019 L-Tryptophan + 0.154519 L-Phenylalanine + 0.120677 L-Tyrosine + 0.0761465 L-Cysteine + 0.00309647 Tetrahydrofolate + 0.00309647 Cl- + 0.375389 L-Leucine + 0.0104116 dATP + 0.00309647 Putrescine + 0.0792636 L-Histidine + 0.184355 L-Proline + 0.200831 L-Asparagine + 0.00309647 Co2+ + 0.352233 L-Valine + 0.211073 L-Threonine + 0.00309647 Calomide + 0.00309647 10-Formyltetrahydrofolate + 0.00309647 K+ + 0.00309647 Riboflavin + 0.021624 dGTP + 0.00309647 Mg + 0.00309647 Spermidine + 0.241799 L-Isoleucine + 0.00309647 5-Methyltetrahydrofolate + 0.021624 dCTP + 0.0104116 TTP + 0.00309647 Siroheme + 0.0250106 Bactoprenyl diphosphate + 0.00309647 Fe2+ + 0.00309647 fe3 + 0.00309647 ACP + 0.00309647 2-Demethylmenaquinone 8 + 0.0250106 core oligosaccharide lipid A + 0.00309647 Menaquinone 8 + 0.010648 phosphatidylethanolamine dioctadecanoyl + 0.010648 Phosphatidylglycerol dioctadecanoyl + 0.00309647 Ubiquinone-8 + 0.0250106 Peptidoglycan polymer (n subunits) + 0.010648 Diisoheptadecanoylphosphatidylethanolamine + 0.010648 Dianteisoheptadecanoylphosphatidylethanolamine + 0.010648 Diisoheptadecanoylphosphatidylglycerol + 0.010648 Dianteisoheptadecanoylphosphatidylglycerol + 0.010648 Stearoylcardiolipin (B. subtilis) + 0.010648 Isoheptadecanoylcardiolipin (B. subtilis) + 0.010648 Anteisoheptadecanoylcardiolipin (B. subtilis) + Protein biosynthesis + DNA replication + RNA transcription => 40 ADP + 39.9969 Phosphate + 0.484589 PPi + 40 H+ + 0.00309647 Dimethylbenzimidazole + 0.00309647 Cobinamide + Biomass + 0.00309647 apo-ACP + 0.0250106 Peptidoglycan polymer (n-1 subunits)  (cytosol)

18. Teichoic acid (glucose substituted) export (rxn10195_c0), EC 3.6.3.40
   Prenol-45n teichoic acid-glucose substituted + Peptidoglycan polymer (n-1 subunits) <=> H+ + Undecaprenylphosphate + glycerol teichoic acid (n=45), linked, glucose substituted  (cytosol)
   Genes: R2APBS1_RS02815

19. Teichoic acid (unsubstituted) export (rxn10194_c0), EC 3.6.3.40
   Prenol-45n teichoic acid + Peptidoglycan polymer (n-1 subunits) <=> H+ + Undecaprenylphosphate + glycerol teichoic acid (n=45), linked, unsubstituted  (cytosol)
   Genes: R2APBS1_RS02815

20. Teichoic acid (D-alanine substituted) export (rxn10196_c0), EC 3.6.3.40
   Prenol-45n teichoic acid-alanine substituted + Peptidoglycan polymer (n-1 subunits) <=> H+ + Undecaprenylphosphate + glycerol teichoic acid (n=45), linked, D-ala substituted  (cytosol)
   Genes: R2APBS1_RS02815

21. Peptidoglycan subunit synthesis (rxn10199_c0)
   Undecaprenyl-diphospho-N-acetylmuramoyl--N-acetylglucosamine-L-ala-D-glu-meso-2-6-diaminopimeloyl-D-ala-D-ala + Peptidoglycan polymer (n-1 subunits) <=> Bactoprenyl diphosphate + Peptidoglycan polymer (n subunits)  (cytosol)
   Genes: R2APBS1_RS15385 and R2APBS1_RS16240

22. isohexadecanoyl-Diacylglycerol kinase (rxn10258_c0), EC 2.7.1.107
   ATP + 1,2-Diisohexadecanoyl-sn-glycerol <=> ADP + 1,2-diisohexadecanoyl-sn-glycerol 3-phosphate  (cytosol)
   Genes: R2APBS1_RS04360

23. isohexadecanoyl-glycerol-3-phosphate O-acyltransferase (rxn10210_c0), EC 2.3.1.15
   Glycerol-3-phosphate + fa6coa => CoA + 1-isohexadecanoyl-sn-glycerol 3-phosphate  (cytosol)
   Genes: R2APBS1_RS17310

24. 14-methyl-pentadecanoyl-ACP:[acyl-carrier-protein] transferase (rxn05456_c0), EC 2.3.1.0
   CoA + 2 H+ + 14-methyl-pentadecanoyl-ACP <=> fa6coa + ACP  (cytosol)
   Genes: R2APBS1_RS07105

25. [Acyl-carrier-protein] acetyltransferase (rxn05457_c0)
   CoA + Myristoyl-ACP <=> Myristoyl-CoA + ACP  (cytosol)
   Genes: R2APBS1_RS07105

26. myristoyl-glycerol-3-phosphate O-acyltransferase (rxn10203_c0), EC 2.3.1.15
   Glycerol-3-phosphate + Myristoyl-CoA => CoA + 1-tetradecanoyl-sn-glycerol 3-phosphate  (cytosol)
   Genes: R2APBS1_RS17310

27. myristoyl-1-acylglycerol-3-phosphate O-acyltransferase (rxn10212_c0), EC 2.3.1.51
   H+ + Myristoyl-CoA + 1-tetradecanoyl-sn-glycerol 3-phosphate => CoA + 1,2-ditetradecanoyl-sn-glycerol 3-phosphate  (cytosol)
   Genes: R2APBS1_RS00180 and R2APBS1_RS18615

28. stearyl-ACP:[acyl-carrier-protein] transferase (rxn05459_c0), EC 2.3.1.3
   CoA + H+ + Octodecanoyl-ACP <=> strcoa + ACP  (cytosol)
   Genes: R2APBS1_RS07105

29. stearoyl-1-acylglycerol-3-phosphate O-acyltransferase (rxn10213_c0), EC 2.3.1.51
   H+ + strcoa + 1-octadecanoyl-sn-glycerol 3-phosphate => CoA + 1,2-dioctadecanoyl-sn-glycerol 3-phosphate  (cytosol)
   Genes: R2APBS1_RS00180 and R2APBS1_RS18615

30. 13-methyl-tetra-decanoyl-ACP:[acyl-carrier-protein] transferase (rxn05453_c0), EC 2.3.1.0
   CoA + 2 H+ + 13-methyl-tetra-decanoyl-ACP <=> fa3coa + ACP  (cytosol)
   Genes: R2APBS1_RS07105

31. isopentadecanoyl-glycerol-3-phosphate O-acyltransferase (rxn10208_c0), EC 2.3.1.15
   Glycerol-3-phosphate + fa3coa => CoA + 1-isopentadecanoyl-sn-glycerol 3-phosphate  (cytosol)
   Genes: R2APBS1_RS17310

32. isopentadecanoyl-1-acylglycerol-3-phosphate O-acyltransferase (rxn10217_c0), EC 2.3.1.51
   fa3coa + 1-isopentadecanoyl-sn-glycerol 3-phosphate => CoA + H+ + 1,2-diisopentadecanoyl-sn-glycerol 3-phosphate  (cytosol)
   Genes: R2APBS1_RS00180 and R2APBS1_RS18615

33. isopentadecanoyl-Diacylglycerol kinase (rxn10256_c0), EC 2.7.1.107
   ATP + 1,2-Diisopentadecanoyl-sn-glycerol <=> ADP + 1,2-diisopentadecanoyl-sn-glycerol 3-phosphate  (cytosol)
   Genes: R2APBS1_RS04360

34. isopentadecanoyl-phosphatidate cytidylyltransferase (rxn10223_c0), EC 2.7.7.41
   CTP + 1,2-diisopentadecanoyl-sn-glycerol 3-phosphate <=> PPi + H+ + CDP-1,2-diisopentadecanoylglycerol  (cytosol)
   Genes: R2APBS1_RS05070

35. isopentadecanoyl-CDPdiacylglycerol:sn-glycerol-3-phosphate 3-phosphatidyltransferase (rxn10262_c0), EC 2.7.8.5
   Glycerol-3-phosphate + CDP-1,2-diisopentadecanoylglycerol <=> CMP + Diisopentadecanoylphosphatidylglycerophosphate  (cytosol)
   Genes: R2APBS1_RS07950

36. isopentadecanoyl-Phosphatidylglycerophosphate phosphohydrolase (rxn10268_c0), EC 3.1.3.27
   H2O + Diisopentadecanoylphosphatidylglycerophosphate => Phosphate + H+ + Diisopentadecanoylphosphatidylglycerol  (cytosol)
   Genes: R2APBS1_RS03805

37. isopentadecanoyl-CDPdiacylglycerol-serine O-phosphatidyltransferase (rxn10229_c0), EC 2.7.8.8
   L-Serine + CDP-1,2-diisopentadecanoylglycerol => CMP + 2 H+ + Diisopentadecanoylphosphatidylserine  (cytosol)
   Genes: R2APBS1_RS17420 and R2APBS1_RS04040

38. isopentadecanoyl-phosphatidylserine decarboxylase (rxn10235_c0), EC 4.1.1.65
   2 H+ + Diisopentadecanoylphosphatidylserine <=> CO2 + Diisopentadecanoylphosphatidylethanolamine  (cytosol)
   Genes: R2APBS1_RS14865 and R2APBS1_RS06565

39. 2-methylbutanoyl-CoA:[acyl-carrier-protein] transferase (rxn05358_c0), EC 2.3.1.0
   2-Methylbutyryl-CoA + ACP <=> CoA + H+ + 2-methylbutyryl-ACP  (cytosol)
   Genes: R2APBS1_RS07105

40. 4-methyl-3-oxo-hexanoyl-ACP:malonyl-[acyl-carrier-protein] C-acyltransferase (decarboxylating) (rxn05359_c0), EC 2.3.1.0
   Malonyl-acyl-carrierprotein- + 2-methylbutyryl-ACP => CO2 + ACP + 4-methyl-3-oxo-hexanoyl-ACP  (cytosol)
   Genes: R2APBS1_RS07100 and R2APBS1_RS07120 and R2APBS1_RS05320

41. 2-methylpropionyl-CoA:[acyl-carrier-protein] transferase (rxn05408_c0), EC 2.3.1.0
   Isobutyryl-CoA + ACP <=> CoA + H+ + isobutyryl-ACP  (cytosol)
   Genes: R2APBS1_RS07105

42. 2-methylpropionyl-ACP:malonyl-[acyl-carrier-protein] C-acyltransferase (decarboxylating) (rxn05409_c0), EC 2.3.1.0
   Malonyl-acyl-carrierprotein- + isobutyryl-ACP => CO2 + ACP + 4-methyl-3-oxo-pentanoyl-ACP  (cytosol)
   Genes: R2APBS1_RS07100 and R2APBS1_RS07120 and R2APBS1_RS05320

43. 14-methyl-hexa-decanoyl-ACP:[acyl-carrier-protein] transferase (rxn05452_c0), EC 2.3.1.0
   CoA + 2 H+ + 14-methyl-hexa-decanoyl-ACP <=> fa12coa + ACP  (cytosol)
   Genes: R2APBS1_RS07105

44. anteisoheptadecanoyl-1-acylglycerol-3-phosphate O-acyltransferase (rxn10215_c0), EC 2.3.1.51
   fa12coa + 1-anteisoheptadecanoyl-sn-glycerol 3-phosphate => CoA + H+ + 1,2-dianteisoheptadecanoyl-sn-glycerol 3-phosphate  (cytosol)
   Genes: R2APBS1_RS00180 and R2APBS1_RS18615

45. anteisoheptadecanoyl-Diacylglycerol kinase (rxn10254_c0), EC 2.7.1.107
   ATP + 1,2-Dianteisoheptadecanoyl-sn-glycerol <=> ADP + 1,2-dianteisoheptadecanoyl-sn-glycerol 3-phosphate  (cytosol)
   Genes: R2APBS1_RS04360

46. anteisoheptadecanoyl-phosphatidate cytidylyltransferase (rxn10221_c0), EC 2.7.7.41
   CTP + 1,2-dianteisoheptadecanoyl-sn-glycerol 3-phosphate <=> PPi + H+ + CDP-1,2-dianteisoheptadecanoylglycerol  (cytosol)
   Genes: R2APBS1_RS05070

47. anteisoheptadecanoyl-CDPdiacylglycerol-serine O-phosphatidyltransferase (rxn10227_c0), EC 2.7.8.8
   L-Serine + CDP-1,2-dianteisoheptadecanoylglycerol => CMP + 2 H+ + Dianteisoheptadecanoylphosphatidylserine  (cytosol)
   Genes: R2APBS1_RS04040 and R2APBS1_RS17420

48. anteisoheptadecanoyl-phosphatidylserine decarboxylase (rxn10233_c0), EC 4.1.1.65
   2 H+ + Dianteisoheptadecanoylphosphatidylserine <=> CO2 + Dianteisoheptadecanoylphosphatidylethanolamine  (cytosol)
   Genes: R2APBS1_RS14865 and R2APBS1_RS06565

49. anteisoheptadecanoyl-CDPdiacylglycerol:sn-glycerol-3-phosphate 3-phosphatidyltransferase (rxn10260_c0), EC 2.7.8.5
   Glycerol-3-phosphate + CDP-1,2-dianteisoheptadecanoylglycerol <=> CMP + Dianteisoheptadecanoylphosphatidylglycerophosphate  (cytosol)
   Genes: R2APBS1_RS07950

50. anteisoheptadecanoyl-Phosphatidylglycerophosphate phosphohydrolase (rxn10266_c0), EC 3.1.3.27
   H2O + Dianteisoheptadecanoylphosphatidylglycerophosphate => Phosphate + H+ + Dianteisoheptadecanoylphosphatidylglycerol  (cytosol)
   Genes: R2APBS1_RS03805

51. anteisoheptadecanoyl-glycerol-3-phosphate O-acyltransferase (rxn10206_c0), EC 2.3.1.15
   Glycerol-3-phosphate + fa12coa => CoA + 1-anteisoheptadecanoyl-sn-glycerol 3-phosphate  (cytosol)
   Genes: R2APBS1_RS17310

52. 12-methyl-tetra-decanoyl-ACP:[acyl-carrier-protein] transferase (rxn05451_c0), EC 2.3.1.0
   CoA + 2 H+ + 12-methyl-tetra-decanoyl-ACP <=> fa4coa + ACP  (cytosol)
   Genes: R2APBS1_RS07105

53. anteisopentadecanoyl-glycerol-3-phosphate O-acyltransferase (rxn10209_c0), EC 2.3.1.15
   Glycerol-3-phosphate + fa4coa => CoA + 1-anteisopentadecanoyl-sn-glycerol 3-phosphate  (cytosol)
   Genes: R2APBS1_RS17310

54. anteisopentadecanoyl-1-acylglycerol-3-phosphate O-acyltransferase (rxn10218_c0), EC 2.3.1.51
   fa4coa + 1-anteisopentadecanoyl-sn-glycerol 3-phosphate => CoA + H+ + 1,2-dianteisopentadecanoyl-sn-glycerol 3-phosphate  (cytosol)
   Genes: R2APBS1_RS00180 and R2APBS1_RS18615

55. anteisopentadecanoyl-phosphatidate cytidylyltransferase (rxn10224_c0), EC 2.7.7.41
   CTP + 1,2-dianteisopentadecanoyl-sn-glycerol 3-phosphate <=> PPi + H+ + CDP-1,2-dianteisopentadecanoylglycerol  (cytosol)
   Genes: R2APBS1_RS05070

56. anteisopentadecanoyl-CDPdiacylglycerol-serine O-phosphatidyltransferase (rxn10230_c0), EC 2.7.8.8
   L-Serine + CDP-1,2-dianteisopentadecanoylglycerol => CMP + 2 H+ + Dianteisopentadecanoylphosphatidylserine  (cytosol)
   Genes: R2APBS1_RS17420 and R2APBS1_RS04040

57. anteisopentadecanoyl-phosphatidylserine decarboxylase (rxn10236_c0), EC 4.1.1.65
   2 H+ + Dianteisopentadecanoylphosphatidylserine <=> CO2 + Dianteisopentadecanoylphosphatidylethanolamine  (cytosol)
   Genes: R2APBS1_RS14865 and R2APBS1_RS06565

58. anteisopentadecanoyl-CDPdiacylglycerol:sn-glycerol-3-phosphate 3-phosphatidyltransferase (rxn10263_c0), EC 2.7.8.5
   Glycerol-3-phosphate + CDP-1,2-dianteisopentadecanoylglycerol <=> CMP + Dianteisopentadecanoylphosphatidylglycerophosphate  (cytosol)
   Genes: R2APBS1_RS07950

59. anteisopentadecanoyl-Phosphatidylglycerophosphate phosphohydrolase (rxn10269_c0), EC 3.1.3.27
   H2O + Dianteisopentadecanoylphosphatidylglycerophosphate => Phosphate + H+ + Dianteisopentadecanoylphosphatidylglycerol  (cytosol)
   Genes: R2APBS1_RS03805

60. anteisopentadecanoyl-Diacylglycerol kinase (rxn10257_c0), EC 2.7.1.107
   ATP + 1,2-Dianteisopentadecanoyl-sn-glycerol <=> ADP + 1,2-dianteisopentadecanoyl-sn-glycerol 3-phosphate  (cytosol)
   Genes: R2APBS1_RS04360

61. 12-methyl-tridecanoyl-ACP:[acyl-carrier-protein] transferase (rxn05455_c0), EC 2.3.1.0
   CoA + 2 H+ + 12-methyl-tridecanoyl-ACP <=> fa1coa + ACP  (cytosol)
   Genes: R2APBS1_RS07105

62. isotetradecanoyl-1-acylglycerol-3-phosphate O-acyltransferase (rxn10216_c0), EC 2.3.1.51
   fa1coa + 1-isotetradecanoyl-sn-glycerol 3-phosphate => CoA + H+ + 1,2-diisotetradecanoyl-sn-glycerol 3-phosphate  (cytosol)
   Genes: R2APBS1_RS00180 and R2APBS1_RS18615

63. isotetradecanoyl-phosphatidate cytidylyltransferase (rxn10222_c0), EC 2.7.7.41
   CTP + 1,2-diisotetradecanoyl-sn-glycerol 3-phosphate <=> PPi + H+ + CDP-1,2-diisotetradecanoylglycerol  (cytosol)
   Genes: R2APBS1_RS05070

64. isotetradecanoyl-CDPdiacylglycerol-serine O-phosphatidyltransferase (rxn10228_c0), EC 2.7.8.8
   L-Serine + CDP-1,2-diisotetradecanoylglycerol => CMP + 2 H+ + Diisotetradecanoylphosphatidylserine  (cytosol)
   Genes: R2APBS1_RS04040 and R2APBS1_RS17420

65. isotetradecanoyl-phosphatidylserine decarboxylase (rxn10234_c0), EC 4.1.1.65
   2 H+ + Diisotetradecanoylphosphatidylserine <=> CO2 + Diisotetradecanoylphosphatidylethanolamine  (cytosol)
   Genes: R2APBS1_RS14865 and R2APBS1_RS06565

66. isotetradecanoyl-CDPdiacylglycerol:sn-glycerol-3-phosphate 3-phosphatidyltransferase (rxn10261_c0), EC 2.7.8.5
   Glycerol-3-phosphate + CDP-1,2-diisotetradecanoylglycerol <=> CMP + Diisotetradecanoylphosphatidylglycerophosphate  (cytosol)
   Genes: R2APBS1_RS07950

67. isotetradecanoyl-Phosphatidylglycerophosphate phosphohydrolase (rxn10267_c0), EC 3.1.3.27
   H2O + Diisotetradecanoylphosphatidylglycerophosphate => Phosphate + H+ + Diisotetradecanoylphosphatidylglycerol  (cytosol)
   Genes: R2APBS1_RS03805

68. isotetradecanoyl-Diacylglycerol kinase (rxn10255_c0), EC 2.7.1.107
   ATP + 1,2-Diisotetradecanoyl-sn-glycerol <=> ADP + 1,2-diisotetradecanoyl-sn-glycerol 3-phosphate  (cytosol)
   Genes: R2APBS1_RS04360

69. isotetradecanoyl-glycerol-3-phosphate O-acyltransferase (rxn10207_c0), EC 2.3.1.15
   Glycerol-3-phosphate + fa1coa => CoA + 1-isotetradecanoyl-sn-glycerol 3-phosphate  (cytosol)
   Genes: R2APBS1_RS17310

70. 15-methyl-hexa-decanoyl-ACP:[acyl-carrier-protein] transferase (rxn05454_c0), EC 2.3.1.0
   CoA + 2 H+ + 15-methyl-hexa-decanoyl-ACP <=> fa11coa + ACP  (cytosol)
   Genes: R2APBS1_RS07105

71. isoheptadecanoyl-glycerol-3-phosphate O-acyltransferase (rxn10205_c0), EC 2.3.1.15
   Glycerol-3-phosphate + fa11coa => CoA + 1-isoheptadecanoyl-sn-glycerol 3-phosphate  (cytosol)
   Genes: R2APBS1_RS17310

72. isoheptadecanoyl-1-acylglycerol-3-phosphate O-acyltransferase (rxn10214_c0), EC 2.3.1.51
   fa11coa + 1-isoheptadecanoyl-sn-glycerol 3-phosphate => CoA + H+ + 1,2-diisoheptadecanoyl-sn-glycerol 3-phosphate  (cytosol)
   Genes: R2APBS1_RS00180 and R2APBS1_RS18615

73. isoheptadecanoyl-Diacylglycerol kinase (rxn10253_c0), EC 2.7.1.107
   ATP + 1,2-Diisoheptadecanoyl-sn-glycerol <=> ADP + 1,2-diisoheptadecanoyl-sn-glycerol 3-phosphate  (cytosol)
   Genes: R2APBS1_RS04360

74. isoheptadecanoyl-phosphatidate cytidylyltransferase (rxn10220_c0), EC 2.7.7.41
   CTP + 1,2-diisoheptadecanoyl-sn-glycerol 3-phosphate <=> PPi + H+ + CDP-1,2-diisoheptadecanoylglycerol  (cytosol)
   Genes: R2APBS1_RS05070

75. isoheptadecanoyl-CDPdiacylglycerol-serine O-phosphatidyltransferase (rxn10226_c0), EC 2.7.8.8
   L-Serine + CDP-1,2-diisoheptadecanoylglycerol => CMP + 2 H+ + Diisoheptadecanoylphosphatidylserine  (cytosol)
   Genes: R2APBS1_RS04040 and R2APBS1_RS17420

76. isoheptadecanoyl-phosphatidylserine decarboxylase (rxn10232_c0), EC 4.1.1.65
   2 H+ + Diisoheptadecanoylphosphatidylserine <=> CO2 + Diisoheptadecanoylphosphatidylethanolamine  (cytosol)
   Genes: R2APBS1_RS14865 and R2APBS1_RS06565

77. isoheptadecanoyl-CDPdiacylglycerol:sn-glycerol-3-phosphate 3-phosphatidyltransferase (rxn10259_c0), EC 2.7.8.5
   Glycerol-3-phosphate + CDP-1,2-diisoheptadecanoylglycerol <=> CMP + Diisoheptadecanoylphosphatidylglycerophosphate  (cytosol)
   Genes: R2APBS1_RS07950

78. isoheptadecanoyl-Phosphatidylglycerophosphate phosphohydrolase (rxn10265_c0), EC 3.1.3.27
   H2O + Diisoheptadecanoylphosphatidylglycerophosphate => Phosphate + H+ + Diisoheptadecanoylphosphatidylglycerol  (cytosol)
   Genes: R2APBS1_RS03805

79. 3-methylbutanoyl-CoA:[acyl-carrier-protein] transferase (rxn05383_c0), EC 2.3.1.0
   Isovaleryl-CoA + ACP <=> CoA + H+ + isovaleryl-ACP  (cytosol)
   Genes: R2APBS1_RS07105

80. 3-methylbutanoyl-ACP:malonyl-[acyl-carrier-protein] C-acyltransferase (decarboxylating) (rxn05384_c0), EC 2.3.1.0
   Malonyl-acyl-carrierprotein- + isovaleryl-ACP => CO2 + ACP + 5-methyl-3-oxo-hexanoyl-ACP  (cytosol)
   Genes: R2APBS1_RS07100 and R2APBS1_RS07120 and R2APBS1_RS05320

81. 5-methyl-3-oxo-hexanoyl-ACP:NADP+ oxidoreductase (rxn05385_c0), EC 1.1.1.0
   NADPH + H+ + 5-methyl-3-oxo-hexanoyl-ACP <=> NADP + 5-methyl-3-hydroxy-hexanoyl-ACP  (cytosol)
   Genes: R2APBS1_RS05735 and R2APBS1_RS13540 and R2APBS1_RS00340 and R2APBS1_RS11805 and R2APBS1_RS07110

82. 5-methyl-3-hydroxy-hexanoyl-ACP hydro-lyase (rxn05386_c0), EC 4.2.1.0
   5-methyl-3-hydroxy-hexanoyl-ACP => H2O + 5-methyl-trans-hex-2-enoyl-ACP  (cytosol)

83. 5-methyl-trans-hex-2-enoyl-ACP:NADP+ oxidoreductase (A-specific) (rxn05387_c0), EC 1.3.1.0
   NADPH + H+ + 5-methyl-trans-hex-2-enoyl-ACP => NADP + 5-methyl-hexanoyl-ACP  (cytosol)

84. 5-methyl-hexanoyl-ACP:malonyl-[acyl-carrier-protein] C-acyltransferase (decarboxylating) (rxn05388_c0), EC 2.3.1.0
   Malonyl-acyl-carrierprotein- + 5-methyl-hexanoyl-ACP => CO2 + ACP + 7-methyl-3-oxo-octanoyl-ACP  (cytosol)
   Genes: R2APBS1_RS07100 and R2APBS1_RS07120 and R2APBS1_RS05320

85. 7-methyl-3-oxo-octanoyl-ACP:NADP+ oxidoreductase (rxn05389_c0), EC 1.1.1.0
   NADPH + H+ + 7-methyl-3-oxo-octanoyl-ACP <=> NADP + 7-methyl-3-hydroxy-octanoyl-ACP  (cytosol)
   Genes: R2APBS1_RS05735 and R2APBS1_RS13540 and R2APBS1_RS00340 and R2APBS1_RS11805 and R2APBS1_RS07110

86. 7-methyl-3-hydroxy-octanoyl-ACP hydro-lyase (rxn05390_c0), EC 4.2.1.0
   7-methyl-3-hydroxy-octanoyl-ACP => H2O + 7-methyl-trans-oct-2-enoyl-ACP  (cytosol)

87. 7-methyl-trans-oct-2-enoyl-ACP:NADP+ oxidoreductase (A-specific) (rxn05391_c0), EC 1.3.1.0
   NADPH + H+ + 7-methyl-trans-oct-2-enoyl-ACP => NADP + 7-methyl-octanoyl-ACP  (cytosol)

88. 7-methyl-octanoyl-ACP:malonyl-[acyl-carrier-protein] C-acyltransferase (decarboxylating) (rxn05392_c0), EC 2.3.1.0
   Malonyl-acyl-carrierprotein- + 7-methyl-octanoyl-ACP => CO2 + ACP + 9-methyl-3-oxo-decanoyl-ACP  (cytosol)
   Genes: R2APBS1_RS07100 and R2APBS1_RS07120 and R2APBS1_RS05320

89. 9-methyl-3-oxo-decanoyl-ACP:NADP+ oxidoreductase (rxn05393_c0), EC 1.1.1.0
   NADPH + H+ + 9-methyl-3-oxo-decanoyl-ACP <=> NADP + 9-methyl-3-hydroxy-decanoyl-ACP  (cytosol)
   Genes: R2APBS1_RS05735 and R2APBS1_RS13540 and R2APBS1_RS00340 and R2APBS1_RS11805 and R2APBS1_RS07110

90. 9-methyl-3-hydroxy-decanoyl-ACP hydro-lyase (rxn05394_c0), EC 4.2.1.0
   9-methyl-3-hydroxy-decanoyl-ACP => H2O + 9-methyl-trans-dec-2-enoyl-ACP  (cytosol)

91. 9-methyl-trans-dec-2-enoyl-ACP:NAD+ oxidoreductase (A-specific) (rxn05441_c0), EC 1.3.1.0
   NADH + H+ + 9-methyl-trans-dec-2-enoyl-ACP => NAD + 9-methyl-decanoyl-ACP  (cytosol)

92. 9-methyl-decanoyl-ACP:malonyl-[acyl-carrier-protein] C-acyltransferase (decarboxylating) (rxn05396_c0), EC 2.3.1.0
   Malonyl-acyl-carrierprotein- + 9-methyl-decanoyl-ACP => CO2 + ACP + 11-methyl-3-oxo-dodecanoyl-ACP  (cytosol)
   Genes: R2APBS1_RS07100 and R2APBS1_RS07120 and R2APBS1_RS05320

93. 11-methyl-3-oxo-dodecanoyl-ACP:NADP+ oxidoreductase (rxn05397_c0), EC 1.1.1.0
   NADPH + H+ + 11-methyl-3-oxo-dodecanoyl-ACP <=> NADP + 11-methyl-3-hydroxy-dodecanoyl-ACP  (cytosol)
   Genes: R2APBS1_RS05735 and R2APBS1_RS13540 and R2APBS1_RS00340 and R2APBS1_RS11805 and R2APBS1_RS07110

94. 11-methyl-3-hydroxy-dodecanoyl-ACP hydro-lyase (rxn05398_c0), EC 4.2.1.0
   11-methyl-3-hydroxy-dodecanoyl-ACP => H2O + 11-methyl-trans-dodec-2-enoyl-ACP  (cytosol)

95. 11-methyl-trans-dodec-2-enoyl-ACP:NAD+ oxidoreductase (A-specific) (rxn05442_c0), EC 1.3.1.0
   NADH + H+ + 11-methyl-trans-dodec-2-enoyl-ACP => NAD + 11-methyl-dodecanoyl-ACP  (cytosol)

96. 11-methyl-dodecanoyl-ACP:malonyl-[acyl-carrier-protein] C-acyltransferase (decarboxylating) (rxn05400_c0), EC 2.3.1.0
   Malonyl-acyl-carrierprotein- + 11-methyl-dodecanoyl-ACP => CO2 + ACP + 13-methyl-3-oxo-tetra-decanoyl-ACP  (cytosol)
   Genes: R2APBS1_RS07100 and R2APBS1_RS07120 and R2APBS1_RS05320

97. 13-methyl-3-oxo-tetra-decanoyl-ACP:NADP+ oxidoreductase (rxn05401_c0), EC 1.1.1.0
   NADPH + H+ + 13-methyl-3-oxo-tetra-decanoyl-ACP <=> NADP + 13-methyl-3-hydroxy-tetra-decanoyl-ACP  (cytosol)
   Genes: R2APBS1_RS05735 and R2APBS1_RS13540 and R2APBS1_RS00340 and R2APBS1_RS11805 and R2APBS1_RS07110

98. 13-methyl-3-hydroxy-tetra-decanoyl-ACP hydro-lyase (rxn05402_c0), EC 4.2.1.0
   13-methyl-3-hydroxy-tetra-decanoyl-ACP => H2O + 13-methyl-trans-tetra-dec-2-enoyl-ACP  (cytosol)

99. 13-methyl-trans-tetra-dec-2-enoyl-ACP:NAD+ oxidoreductase (A-specific) (rxn05443_c0), EC 1.3.1.0
   NADH + H+ + 13-methyl-trans-tetra-dec-2-enoyl-ACP => NAD + 13-methyl-tetra-decanoyl-ACP  (cytosol)

100. 13-methyl-tetra-decanoyl-ACP:malonyl-[acyl-carrier-protein] C-acyltransferase (decarboxylating) (rxn05404_c0), EC 2.3.1.0
   Malonyl-acyl-carrierprotein- + 13-methyl-tetra-decanoyl-ACP => CO2 + ACP + 15-methyl-3-oxo-hexa-decanoyl-ACP  (cytosol)
   Genes: R2APBS1_RS07100 and R2APBS1_RS07120 and R2APBS1_RS05320

101. 15-methyl-3-oxo-hexa-decanoyl-ACP:NADP+ oxidoreductase (rxn05405_c0), EC 1.1.1.0
   NADPH + H+ + 15-methyl-3-oxo-hexa-decanoyl-ACP <=> NADP + 15-methyl-3-hydroxy-hexa-decanoyl-ACP  (cytosol)
   Genes: R2APBS1_RS05735 and R2APBS1_RS13540 and R2APBS1_RS00340 and R2APBS1_RS11805 and R2APBS1_RS07110

102. 15-methyl-3-hydroxy-hexa-decanoyl-ACP hydro-lyase (rxn05406_c0), EC 4.2.1.0
   15-methyl-3-hydroxy-hexa-decanoyl-ACP => H2O + 15-methyl-trans-hexa-dec-2-enoyl-ACP  (cytosol)

103. 15-methyl-trans-hexa-dec-2-enoyl-ACP:NAD+ oxidoreductase (A-specific) (rxn05444_c0), EC 1.3.1.0
   NADH + H+ + 15-methyl-trans-hexa-dec-2-enoyl-ACP => NAD + 15-methyl-hexa-decanoyl-ACP  (cytosol)

104. 4-methyl-3-oxo-pentanoyl-ACP:NADP+ oxidoreductase (rxn05410_c0), EC 1.1.1.0
   NADPH + H+ + 4-methyl-3-oxo-pentanoyl-ACP <=> NADP + 4-methyl-3-hydroxy-pentanoyl-ACP  (cytosol)
   Genes: R2APBS1_RS05735 and R2APBS1_RS13540 and R2APBS1_RS00340 and R2APBS1_RS11805 and R2APBS1_RS07110

105. 4-methyl-3-oxo-hexanoyl-ACP:NADP+ oxidoreductase (rxn05360_c0), EC 1.1.1.0
   NADPH + H+ + 4-methyl-3-oxo-hexanoyl-ACP <=> NADP + 4-methyl-3-hydroxy-hexanoyl-ACP  (cytosol)
   Genes: R2APBS1_RS05735 and R2APBS1_RS13540 and R2APBS1_RS00340 and R2APBS1_RS11805 and R2APBS1_RS07110

106. 4-methyl-3-hydroxy-hexanoyl-ACP hydro-lyase (rxn05361_c0), EC 4.2.1.0
   4-methyl-3-hydroxy-hexanoyl-ACP => H2O + 4-methyl-trans-hex-2-enoyl-ACP  (cytosol)

107. 4-methyl-trans-hex-2-enoyl-ACP:NADP+ oxidoreductase (A-specific) (rxn05362_c0), EC 1.3.1.0
   NADPH + H+ + 4-methyl-trans-hex-2-enoyl-ACP => NADP + 4-methyl-hexanoyl-ACP  (cytosol)

108. 4-methyl-hexanoyl-ACP:malonyl-[acyl-carrier-protein] C-acyltransferase (decarboxylating) (rxn05363_c0), EC 2.3.1.0
   Malonyl-acyl-carrierprotein- + 4-methyl-hexanoyl-ACP => CO2 + ACP + 6-methyl-3-oxo-octanoyl-ACP  (cytosol)
   Genes: R2APBS1_RS07100 and R2APBS1_RS07120 and R2APBS1_RS05320

109. 6-methyl-3-oxo-octanoyl-ACP:NADP+ oxidoreductase (rxn05364_c0), EC 1.1.1.0
   NADPH + H+ + 6-methyl-3-oxo-octanoyl-ACP <=> NADP + 6-methyl-3-hydroxy-octanoyl-ACP  (cytosol)
   Genes: R2APBS1_RS05735 and R2APBS1_RS13540 and R2APBS1_RS00340 and R2APBS1_RS11805 and R2APBS1_RS07110

110. 6-methyl-3-hydroxy-octanoyl-ACP hydro-lyase (rxn05365_c0), EC 4.2.1.0
   6-methyl-3-hydroxy-octanoyl-ACP => H2O + 6-methyl-trans-oct-2-enoyl-ACP  (cytosol)

111. 6-methyl-trans-oct-2-enoyl-ACP:NAD+ oxidoreductase (A-specific) (rxn05434_c0), EC 1.3.1.0
   NADH + H+ + 6-methyl-trans-oct-2-enoyl-ACP => NAD + 6-methyl-octanoyl-ACP  (cytosol)

112. 6-methyl-octanoyl-ACP:malonyl-[acyl-carrier-protein] C-acyltransferase (decarboxylating) (rxn05367_c0), EC 2.3.1.0
   Malonyl-acyl-carrierprotein- + 6-methyl-octanoyl-ACP => CO2 + ACP + 8-methyl-3-oxo-decanoyl-ACP  (cytosol)
   Genes: R2APBS1_RS07100 and R2APBS1_RS07120 and R2APBS1_RS05320

113. 8-methyl-3-oxo-decanoyl-ACP:NADP+ oxidoreductase (rxn05368_c0), EC 1.1.1.0
   NADPH + H+ + 8-methyl-3-oxo-decanoyl-ACP <=> NADP + 8-methyl-3-hydroxy-decanoyl-ACP  (cytosol)
   Genes: R2APBS1_RS05735 and R2APBS1_RS13540 and R2APBS1_RS00340 and R2APBS1_RS11805 and R2APBS1_RS07110